One subsystem of Path2Models BMID000000140554, a genome-scale metabolic model of Vibrio fischeri (strain MJ11): 7 reactions and 9 genes.
The model assigns no subsystems; reactions are grouped by the KEGG pathway of their KEGG reaction, so a group may be only a fragment of its pathway. Arrows are two-way because the pipeline did not curate directions.

1. L-Glutamine amidohydrolase, EC 1.4.1.13, 1.4.7.1, 3.5.1.2, 3.5.1.38, 4.3.3.6, 6.3.5.4, 6.3.5.5
   H2O + L-glutamine zwitterion <-> NH4(+) + L-glutamate  (intracellular)
   Genes: VFMJ11_0423 or VFMJ11_0096
   KEGG R00256

2. L-glutamate:NAD+ oxidoreductase (deaminating), EC 1.4.1.2, 1.4.1.3, 1.4.1.4
   H2O + NAD(+) + L-glutamate <-> H(+) + NADH(2-) + NH4(+) + 2-oxoglutarate  (intracellular)
   Genes: VFMJ11_1362 or VFMJ11_2230 or VFMJ11_2231 or VFMJ11_A0319
   KEGG R00243

3. L-Glutamate:NADP+ oxidoreductase (deaminating), EC 1.4.1.13, 1.4.1.2, 1.4.1.3, 1.4.1.4
   H2O + NADP(+) + L-glutamate <-> H(+) + NH4(+) + 2-oxoglutarate + NADPH  (intracellular)
   Genes: VFMJ11_1362 or VFMJ11_2230 or VFMJ11_2231 or VFMJ11_A0319
   KEGG R00248

4. D-Glutamine amidohydrolase, EC 3.5.1.2, 3.5.1.35, 3.5.1.38
   NH4(+) + D-glutamate <-> D-glutamine + H2O  (intracellular)
   Genes: VFMJ11_0423
   KEGG R01579

5. glutamate racemase, EC 5.1.1.3
   L-glutamate <-> D-glutamate  (intracellular)
   Genes: VFMJ11_2557
   KEGG R00260

6. UDP-N-acetylmuramoyl-L-alanine:D-glutamate ligase(ADP-forming), EC 6.3.2.9
   H(+) + ADP + phosphate + UDP-N-acetylmuramoyl-L-alanyl-D-glutamate(4-) <-> UDP-N-acetylmuramoyl-L-alaninate(3-) + ATP + D-glutamate  (intracellular)
   Genes: VFMJ11_2315
   KEGG R02783

7. UDP-N-acetylmuramate:L-alanine ligase (ADP-forming), EC 6.3.2.8
   H(+) + UDP-N-acetylmuramoyl-L-alaninate(3-) + ADP + phosphate <-> ATP + L-alanine zwitterion + UDP-N-acetyl-alpha-D-muramate  (intracellular)
   Genes: VFMJ11_2312
   KEGG R03193

Subsystem: D-Glutamine and D-glutamate metabolism